One subsystem of AGORA2 Carnobacterium maltaromaticum LMA28, a genome-scale metabolic model of Carnobacterium maltaromaticum LMA28, version 2.01: 11 reactions and 13 genes.

- L-alanine + glyoxylate → Glycine + Pyruvate in the cytosol. Alanine glyoxylate aminotransferase (irreversible) (EC 2.6.1.44), encoded by BN424_RS08055 and BN424_RS08055.
- L-alanine + H2O + NAD+ ⇌ H+ + NADH + Ammonium + Pyruvate in the cytosol. Alanine dehydrogenase (EC 1.4.1.1), encoded by BN424_RS02455 or BN424_RS04370.
- L-alanine ⇌ D-alanine in the cytosol. Alanine Racemase (EC 5.1.1.1), encoded by BN424_RS02715.
- 2 D-alanine + ATP → ADP + D-Alanyl-D-alanine + H+ + phosphate in the cytosol. D-alanine--D-alanine ligase (EC 6.3.2.4), no gene assigned.
- D-alanine + FAD + H2O → FADH2 + Ammonium + Pyruvate in the cytosol. D-Amino acid dehydrogenase (EC 1.4.99.1), encoded by BN424_RS14290.
- N(omega)-(L-Arginino)succinate ⇌ L-arginine + Fumarate in the cytosol. Argininosuccinate Lyase (EC 4.3.2.1), encoded by BN424_RS08940.
- L-aspartate + ATP + L-citrulline → AMP + N(omega)-(L-Arginino)succinate + H+ + Diphosphate in the cytosol. Argininosuccinate Synthase (EC 6.3.4.5), encoded by BN424_RS08945.
- L-aspartate + ATP + L-glutamine + H2O → AMP + L-asparagine + L-glutamate + H+ + Diphosphate in the cytosol. Asparagine Synthase (Glutamine-Hydrolysing) (EC 6.3.5.4), encoded by BN424_RS11300.
- L-asparagine + H2O → L-aspartate + Ammonium in the cytosol. L-Asparagine Amidohydrolase / Cyanoamino Acid Metabolism / Nitrogen Metabolism Ec:3.5.1.1 Ec:3.5.1.38, encoded by BN424_RS02295.
- L-aspartate + ATP + Ammonium → AMP + L-asparagine + H+ + Diphosphate in the cytosol. asparagine synthetase (EC 6.3.1.1), encoded by BN424_RS13705.
- 2-Oxoglutarate + L-aspartate ⇌ L-glutamate + Oxaloacetate in the cytosol. Aspartate Transaminase (EC 2.6.1.1), encoded by BN424_RS01425 or BN424_RS09335 or BN424_RS07285.

Subsystem: Alanine and aspartate metabolism